One subsystem of AGORA2 Enterococcus faecalis Merz204, a genome-scale metabolic model of Enterococcus faecalis Merz204, version 2.01: 24 reactions and 11 genes.

1. Chorismate pyruvate lyase, EC 4.1.3.40
   chorismate → 4-hydroxybenzoate + Pyruvate  (cytosol)

2. Hydroxybenzoate octaprenyltransferase, EC 2.5.1.39
   4-hydroxybenzoate + all-trans-Octaprenyl diphosphate → 3-Octaprenyl-4-hydroxybenzoate + Diphosphate  (cytosol)

3. Octaprenyl-hydroxybenzoate decarboxylase, EC 4.1.1.-
   3-Octaprenyl-4-hydroxybenzoate + H+ → 2-Octaprenylphenol + CO2  (cytosol)

4. 2-Octaprenylphenol hydroxylase (anaerobic)
   2-Octaprenylphenol + 2 ATP + 3 H2O + NAD+ → 2-Octaprenyl-6-hydroxyphenol + 2 ADP + 3 H+ + NADH + 2 phosphate  (cytosol)

5. 2-octaprenyl-6-hydroxyphenol methylase, EC 2.1.1.222, 2.1.1.64
   2-Octaprenyl-6-hydroxyphenol + S-Adenosyl-L-methionine → 2-Octaprenyl-6-methoxyphenol + S-Adenosyl-L-homocysteine + H+  (cytosol)

6. 2-octaprenyl-6-methoxyphenol hydroxylase (anaerobic), EC 1.14.13.-
   2-Octaprenyl-6-methoxyphenol + 2 ATP + 3 H2O + NAD+ → 2-Octaprenyl-6-methoxy-1,4-benzoquinol + 2 ADP + 3 H+ + NADH + 2 phosphate  (cytosol)

7. 2-Octaprenyl-6-methoxy-benzoquinol methylase, EC 2.1.1.201
   2-Octaprenyl-6-methoxy-1,4-benzoquinol + S-Adenosyl-L-methionine → 2-Octaprenyl-3-methyl-6-methoxy- 1,4-benzoquinol + S-Adenosyl-L-homocysteine + H+  (cytosol)

8. 2-Octaprenyl-3-methyl-6-methoxy-1,4-benzoquinol hydroxylase (anaerobic), EC 1.14.13.-
   2-Octaprenyl-3-methyl-6-methoxy- 1,4-benzoquinol + 2 ATP + 3 H2O + NAD+ → 2-Octaprenyl-3-methyl-5-hydroxy-6-methoxy-1,4-benzoquinol + 2 ADP + 3 H+ + NADH + 2 phosphate  (cytosol)

9. 3-Dimethylubiquinonol 3-methyltransferase, EC 2.1.1.64
   2-Octaprenyl-3-methyl-5-hydroxy-6-methoxy-1,4-benzoquinol + S-Adenosyl-L-methionine → S-Adenosyl-L-homocysteine + H+ + Ubiquinol-8  (cytosol)

10. S-adenosylmethione,2-demthylmenaquinone methyltransferase (menaquinone 7)
   S-Adenosyl-L-homocysteine + Menaquinol 7 + NADP+ → 2-Demethylmenaquinone 7 + S-Adenosyl-L-methionine + NADPH  (cytosol)

11. 1,4-dihydroxy-2-naphthoate polyprenyltransferase, EC 2.5.1.74
   2-Demethylmenaquinone 7 + CO2 + NADH + Diphosphate → 1,4-Dihydroxy-2-naphthoate + all-trans-Heptaprenyl diphosphate + NAD+  (cytosol)

12. 1,4-dihydroxy-2-naphthoate octaprenyltransferase
   1,4-Dihydroxy-2-naphthoate + all-trans-Octaprenyl diphosphate → 2-Demethylmenaquinone 8 + CO2 + H+ + Diphosphate  (cytosol)
   Genes: 1169249.3.1835.peg or 1169249.3.2801.peg

13. S-adenosylmethione:2-demthylmenaquinone methyltransferase (menaquinone 8)
   2-Demethylmenaquinone 8 + S-Adenosyl-L-methionine ⇌ S-Adenosyl-L-homocysteine + H+ + Menaquinone 8  (cytosol)

14. 1,4-dihydroxy-2-naphthoate octaprenyltransferase, EC 2.5.1.74
   1,4-Dihydroxy-2-naphthoate + H+ + all-trans-Octaprenyl diphosphate → 2-Demethylmenaquinol 8 + CO2 + Diphosphate  (cytosol)

15. S-adenosylmethione:2-demthylmenaquinole methyltransferase (menaquinone 8), EC 2.1.1.163
   2-Demethylmenaquinol 8 + S-Adenosyl-L-methionine → S-Adenosyl-L-homocysteine + H+ + Menaquinol 8  (cytosol)

16. 2 succinyl 6 hydroxy 2 4 cyclohexadiene 1 carboxylate synthase, EC 4.2.99.20, 2.2.1.9
   2-Oxoglutarate + H+ + Isochorismate ⇌ 2-Succinyl-6-hydroxy-2,4-cyclohexadiene-1-carboxylate + CO2 + Pyruvate  (cytosol)

17. O-succinylbenzoate-CoA synthase, EC 4.2.1.-
   2-Succinyl-6-hydroxy-2,4-cyclohexadiene-1-carboxylate → H2O + o-Succinylbenzoate  (cytosol)
   Genes: 1169249.3.404.peg or 1169249.3.855.peg

18. o-succinylbenzoate-CoA ligase, EC 6.2.1.26
   ATP + CoA + o-Succinylbenzoate → AMP + Diphosphate + O-Succinylbenzoyl-CoA  (cytosol)
   Genes: 1169249.3.400.peg

19. 1,4-dihydroxy-2-naphthoyl-CoA synthase
   H+ + O-Succinylbenzoyl-CoA → 1,4-Dihydroxy-2-naphthoyl-CoA + H2O  (cytosol)
   Genes: WU7_RS05450

20. 1,4-dihydroxy-2-naphthoyl-CoA hydrolase
   1,4-Dihydroxy-2-naphthoyl-CoA + H2O → CoA + 1,4-Dihydroxy-2-naphthoate + H+  (cytosol)
   Genes: 1169249.3.398.peg

21. naphthoate synthase, EC 4.1.3.36
   O-Succinylbenzoyl-CoA → CoA + 1,4-Dihydroxy-2-naphthoate  (cytosol)
   Genes: 1169249.3.399.peg

22. isochorismate synthase, EC 5.4.99.6
   chorismate ⇌ Isochorismate  (cytosol)
   Genes: 1169249.3.401.peg

23. 2-succinyl-5-enolpyruvyl-6-hydroxy-3-cyclohexene-1-carboxylic-acid synthase, EC 2.2.1.9
   2-Oxoglutarate + H+ + Isochorismate → 2-Succinyl-5-enolpyruvyl-6-hydroxy-3-cyclohexene-1-carboxylate + CO2  (cytosol)
   Genes: 1169249.3.402.peg

24. 2-succinyl-6-hydroxy-2,4-cyclohexadiene-1-carboxylate synthase, EC 4.2.99.20
   2-Succinyl-5-enolpyruvyl-6-hydroxy-3-cyclohexene-1-carboxylate → 2-Succinyl-6-hydroxy-2,4-cyclohexadiene-1-carboxylate + Pyruvate  (cytosol)
   Genes: 1169249.3.403.peg

Genes: 1169249.3.1835.peg, 1169249.3.2801.peg, WU7_RS05450, 1169249.3.401.peg, 1169249.3.398.peg, 1169249.3.399.peg, 1169249.3.402.peg, 1169249.3.403.peg, 1169249.3.400.peg, 1169249.3.404.peg, 1169249.3.855.peg

Subsystem: Ubiquinone and other terpenoid-quinone biosynthesis